Reactions with no subsystem in Hirschia baltica (strain ATCC 49814 / DSM 5838 / IFAM 1418) (part 2 of 5)
Subsystem of Path2Models BMID000000140420, a genome-scale metabolic model of Hirschia baltica (strain ATCC 49814 / DSM 5838 / IFAM 1418). It holds 722 reactions and 519 genes.

reaction | equation | compartment | EC | gene rule | PMID
MNXR37718_i | 4a-hydroxytetrahydrobiopterin ⇌ H2O + 7,8-dihydrobiopterin | intracellular | 4.2.1.96 | MetaCyc_GHMV_2704_MONOMER | -
MNXR37719_i | 5,6,7,8-tetrahydrobiopterin + NAD(+) ⇌ H(+) + NADH(2-) + 7,8-dihydrobiopterin | intracellular | 1.5.1.- | - | -
MNXR1516_i: R04049 | H(+) + NADH(2-) + 3-dehydro-2-deoxy-D-gluconate ⇌ 2-deoxy-D-gluconate + NAD(+) | intracellular | 1.1.1.125 | MetaCyc_GHMV_2860_MONOMER | -
MNXR17174_i: mannitol:NAD+ 1-oxidoreductase | H(+) + NADH(2-) + D-mannopyranose ⇌ D-mannitol + NAD(+) | intracellular | 1.1.1.255 | MetaCyc_GHMV_2856_MONOMER | -
MNXR20535_i | H(+) + NADH(2-) + keto-D-fructose ⇌ D-mannitol + NAD(+) | intracellular | 1.1.1.67 | MetaCyc_GHMV_2856_MONOMER | -
MNXR16307_i: 4-(phosphonooxy)threonine:NAD oxidoreductase | NADH(2-) + 3-ammonio-2-oxopropyl phosphate(1-) + CO(2) ⇌ 4-(phosphonooxy)-L-threonine + NAD(+) | intracellular | 1.1.1.262 | MetaCyc_GHMV_1962_MONOMER | -
MNXR61443_i | H(+) + NADH(2-) + 2-methylacetoacetyl-CoA(4-) ⇌ 2-methyl-3-hydroxybutyryl-CoA + NAD(+) | intracellular | 1.1.1.178 | MetaCyc_GHMV_2803_MONOMER | -
MNXR64201_i | H2O + 2-methylbut-2-enoyl-CoA ⇌ 2-methyl-3-hydroxybutyryl-CoA | intracellular | 4.2.1.17 | MetaCyc_GHMV_1385_MONOMER or MetaCyc_GHMV_1443_MONOMER or MetaCyc_GHMV_2045_MONOMER or MetaCyc_GHMV_2524_MONOMER or MetaCyc_GHMV_2739_MONOMER or MetaCyc_GHMV_2747_MONOMER or MetaCyc_GHMV_2876_MONOMER or MetaCyc_GHMV_2898_MONOMER or MetaCyc_GHMV_3087_MONOMER or MetaCyc_GHMV_2882_MONOMER | -
MNXR32040_i: (S)-3-methyl-2-oxopentanoate:NAD+ 2-oxidoreductase (CoA-methylbutanoylating) | CoA + (S)-3-methyl-2-oxovalerate + NAD(+) ⇌ NADH(2-) + CO(2) + 2-methylbutanoyl-CoA | intracellular | 1.2.1.-, 1.2.1.25 | MetaCyc_GHMV_1636_MONOMER | -
MNXR9562_i: 2-oxoglutarate:oxygen oxidoreductase (decarboxylating, ethylene-forming) | 2 H(+) + 2-oxoglutarate + dioxygen ⇌ 3 CO(2) + H2O + ethene | intracellular | 1.13.12.19 | - | -
MNXR9564_i | H(+) + N(omega)-hydroxyarginine + CO(2) + succinate(2-) ⇌ 2-oxoglutarate + dioxygen + L-argininium(1+) | intracellular | 1.14.11.34 | - | -
MNXR33709_i: L-Lysine:2-oxoglutarate 6-aminotransferase | 2-oxoglutarate + L-lysinium(1+) ⇌ allysine zwitterion + L-glutamate | intracellular | 2.6.1.36 | - | -
MNXR61606_i | 2-oxoglutarate + aromatic amino acid ⇌ L-glutamate + an aromatic oxo-acid | intracellular | 2.6.1.57 | MetaCyc_GHMV_2705_MONOMER | -
MNXR37935_i | a 5,10-methylene-tetrahydrofolate + ATP + L-glutamate ⇌ a 5,10-methylene-tetrahydrofolate + ADP + phosphate | intracellular | 6.3.2.17 | MetaCyc_GHMV_2385_MONOMER | -
MNXR37110_i | ATP + an N10-formyl-tetrahydrofolate + L-glutamate ⇌ ADP + an N10-formyl-tetrahydrofolate + phosphate | intracellular | 6.3.2.17 | MetaCyc_GHMV_2385_MONOMER | -
MNXR22733_i | 5,10-methenyl-tetrahydropteroyl-[γ-Glu](n) + H2O ⇌ an N10-formyl-tetrahydrofolate | intracellular | 3.5.4.9 | MetaCyc_GHMV_2959_MONOMER | -
MNXR37108_i | a tetrahydrofolate-glutamate + ATP + L-glutamate ⇌ a tetrahydrofolate-glutamate + ADP + phosphate | intracellular | 6.3.2.17 | MetaCyc_GHMV_2385_MONOMER | -
MNXR63001_i | L-glutamate + N-acetylglutaminylglutamine amide ⇌ L-glutamine zwitterion + N-acetylglutaminylglutamine | intracellular | - | MetaCyc_GHMV_303_MONOMER or MetaCyc_GHMV_1719_MONOMER | -
MNXR63000_i | H(+) + CoA + H2O + N-acetylglutaminylglutamine ⇌ acetyl-CoA(4-) + 2 L-glutamine zwitterion | intracellular | - | - | -
MNXR63113_i | CoA + 3-oxodecanoyl-CoA ⇌ acetyl-CoA(4-) + octanoyl-CoA(4-) | intracellular | 2.3.1.16 | - | -
MNXR21332_i | CoA + 4-hydroxybenzoyl-acetyl-CoA ⇌ acetyl-CoA(4-) + 4-hydroxybenzoyl-CoA(4-) | intracellular | 2.3.1.16 | MetaCyc_GHMV_943_MONOMER or MetaCyc_GHMV_2880_MONOMER | -
MNXR62625_i | CoA + β-ketovaleryl-CoA ⇌ acetyl-CoA(4-) + propanoyl-CoA | intracellular | 2.3.1.9 | MetaCyc_GHMV_2241_MONOMER | -
MNXR62028_i | CoA + 2-methylacetoacetyl-CoA(4-) ⇌ acetyl-CoA(4-) + propanoyl-CoA | intracellular | 2.3.1.9 | MetaCyc_GHMV_2241_MONOMER | -
MNXR62080_i | H(+) + ADP + phosphate + (S)-methylmalonyl-CoA ⇌ ATP + bicarbonate + propanoyl-CoA | intracellular | 6.4.1.3 | MetaCyc_GHMV_1509_MONOMER | -
MNXR20175_i | H(+) + a carboxylated-biotinylated [BCCP dimer] + ADP + phosphate ⇌ ATP + bicarbonate + a biotinylated [BCCP dimer] | intracellular | 6.3.4.14 | MetaCyc_GHMV_1932_MONOMER | -
MNXR62030_i | H(+) + ADP + phosphate + 3-methylglutaconyl-CoA ⇌ ATP + bicarbonate + 3-methylcrotonyl-CoA | intracellular | 6.4.1.4 | MetaCyc_GHMV_1624_MONOMER | -
MNXR1067_i: R07641 | 2 H(+) + carbamoyl phosphate(2-) + 2 ADP + phosphate ⇌ NH4(+) + 2 ATP + bicarbonate | intracellular | 6.3.4.16, 6.3.5.5 | MetaCyc_GHMV_1122_MONOMER or MetaCyc_GHMV_1130_MONOMER or MetaCyc_GHMV_1509_MONOMER or MetaCyc_GHMV_1623_MONOMER or MetaCyc_GHMV_2075_MONOMER | -
MNXR61852_i | H(+) + ADP + phosphate + malonyl-CoA ⇌ acetyl-CoA(4-) + ATP + bicarbonate | intracellular | 6.4.1.2 | MetaCyc_GHMV_1931_MONOMER or MetaCyc_GHMV_1932_MONOMER or MetaCyc_GHMV_802_MONOMER | -
MNXR6776_i | oxaloacetate + phosphate ⇌ bicarbonate + phosphoenolpyruvate | intracellular | 4.1.1.31 | MetaCyc_GHMV_1982_MONOMER | -
MNXR61460_i | H(+) + NADH(2-) + bicarbonate + propanoyl-CoA ⇌ CoA + H2O + 2-methyl-3-oxopropanoate + NAD(+) | intracellular | 1.2.1.27 | MetaCyc_GHMV_2748_MONOMER | -
MNXR2968_i: L-Histidinol:NAD+ oxidoreductase | 3 H(+) + 2 NADH(2-) + L-histidine zwitterion ⇌ L-histidinol(1+) + H2O + 2 NAD(+) | intracellular | 1.1.1.23 | MetaCyc_GHMV_1792_MONOMER | -
MNXR3956_i: 3-methyl-2-oxobutanoate:NAD+ oxidoreductase (CoA-mehtylpropanoylating) | CoA + 3-methyl-2-oxobutanoate + NAD(+) ⇌ NADH(2-) + CO(2) + isobutyryl-CoA | intracellular | 1.2.1.25 | MetaCyc_GHMV_1636_MONOMER | -
MNXR19607_i | 2 H(+) + a [2-oxoglutarate dehydrogenase E2 protein] N6-lipoyl-L-lysine + 2-oxoglutarate ⇌ a [2-oxoglutarate dehydrogenase E2 protein] N6-S-succinyldihydrolipoyl-L-lysine + CO(2) | intracellular | 1.2.4.2 | MetaCyc_GHMV_2288_MONOMER | -
MNXR63852_i | H(+) + a [2-oxoglutarate dehydrogenase E2 protein] N6-dihydrolipoyl-L-lysine + succinyl-CoA ⇌ CoA + a [2-oxoglutarate dehydrogenase E2 protein] N6-S-succinyldihydrolipoyl-L-lysine | intracellular | 2.3.1.61 | - | -
MNXR11510_i | 2 H(+) + urea-1-carboxylate + ADP + phosphate ⇌ urea + CO(2) + H2O + ATP | intracellular | 6.3.4.6 | - | -
MNXR24112_i | H(+) + pyruvate + a [pyruvate dehydrogenase E2 protein] N6-lipoyl-L-lysine ⇌ CO(2) + a [pyruvate dehydrogenase E2 protein] N6-S-acetyldihydrolipoyl-L-lysine | intracellular | 1.2.4.1 | MetaCyc_GHMV_1709_MONOMER or MetaCyc_GHMV_1710_MONOMER | -
MNXR24111_i | CoA + a [pyruvate dehydrogenase E2 protein] N6-S-acetyldihydrolipoyl-L-lysine ⇌ a [pyruvate dehydrogenase E2 protein] N6-dihydrolipoyl-L-lysine + acetyl-CoA(4-) | intracellular | 2.3.1.12 | MetaCyc_GHMV_1709_MONOMER | -
MNXR24110_i | H(+) + NADH(2-) + a [pyruvate dehydrogenase E2 protein] N6-lipoyl-L-lysine ⇌ a [pyruvate dehydrogenase E2 protein] N6-dihydrolipoyl-L-lysine + NAD(+) | intracellular | 1.8.1.4 | MetaCyc_GHMV_1709_MONOMER | -
MNXR56309_i: NADH:acceptor oxidoreductase | H(+) + NADH(2-) + an oxidized electron acceptor ⇌ AH2 + NAD(+) | intracellular | 1.6.99.3, 1.6.99.5 | MetaCyc_GHMV_1750_MONOMER or MetaCyc_GHMV_1751_MONOMER or MetaCyc_GHMV_1755_MONOMER or MetaCyc_GHMV_1757_MONOMER or MetaCyc_GHMV_1759_MONOMER or MetaCyc_GHMV_1761_MONOMER or MetaCyc_GHMV_1756_MONOMER or MetaCyc_GHMV_1754_MONOMER | -
MNXR58323_i | 2 H2O + linoleate + an oxidized electron acceptor ⇌ AH2 + oleate + dioxygen | intracellular | 1.14.19.-, 1.14.19.6 | MetaCyc_GHMV_1611_MONOMER | -
MNXR62777_i | H(+) + AH2 + N-methylmyosmine ⇌ (S)-nicotine + an oxidized electron acceptor | intracellular | 1.3.99.- | - | -
MNXR62780_i | H2O + an oxidized electron acceptor + 4-oxo-4-(pyridin-3-yl)butanoate ⇌ AH2 + 4-(6-hydroxypyridin-3-yl)-4-oxobutanoate | intracellular | - | - | -
MNXR62680_i | AH2 + (2E)-3-[(3aS,4S,5R,7aS)-5-hydroxy-7a-methyl-1-oxo-octahydro-1H-inden-4-yl]prop-2-enoyl-CoA ⇌ 5-hydroxy-3-[(3aS,4S,5R,7aS)-7a-methyl-1,5-dioxo-octahydro-1H-inden-4-yl]propanoyl-CoA + an oxidized electron acceptor | intracellular | 1.3.99.- | MetaCyc_GHMV_2884_MONOMER | -
MNXR22342_i | H(+) + NADPH + 3-[(3aS,4S,7aS)-7a-methyl-1,5-dioxo-octahydro-1H-inden-4-yl]propanoyl-CoA ⇌ 5-hydroxy-3-[(3aS,4S,5R,7aS)-7a-methyl-1,5-dioxo-octahydro-1H-inden-4-yl]propanoyl-CoA + NADP(+) | intracellular | 1.1.1.145 | - | -
MNXR2261_i: reduced-riboflavin:NADP+ oxidoreductase | 2 H(+) + riboflavin + NADPH ⇌ H(+) + reduced riboflavin + NADP(+) | intracellular | 1.5.1.30, 1.5.1.41 | MetaCyc_GHMV_569_MONOMER | -
MNXR20967_i | H(+) + a trans-Δ3-cis-Δ7-tetradecenoyl-[acp] + NADPH ⇌ a cis-Δ7-tetradecenoyl-[acp] + NADP(+) | intracellular | 1.3.1.10 | - | -
MNXR37316_i | a 3-oxo-cis-Δ9-hexadecenoyl-[acp] + CO(2) + holo-[acyl-carrier protein] ⇌ a cis-Δ7-tetradecenoyl-[acp] + a malonyl-[acp] | intracellular | 2.3.1.41 | MetaCyc_GHMV_1402_MONOMER | -
MNXR37883_i | CO(2) + a 3-oxo-dodecanoyl-[acp] + holo-[acyl-carrier protein] ⇌ a decanoyl-[acp] + a malonyl-[acp] | intracellular | 2.3.1.41 | MetaCyc_GHMV_1402_MONOMER | -
MNXR63795_i | H(+) + a decanoyl-[acp] + malonyl-CoA ⇌ CoA + CO(2) + a 3-oxo-dodecanoyl-[acp] | intracellular | 2.3.1.41 | MetaCyc_GHMV_1314_MONOMER or MetaCyc_GHMV_1317_MONOMER or MetaCyc_GHMV_1967_MONOMER or MetaCyc_GHMV_2944_MONOMER or MetaCyc_GHMV_3103_MONOMER or MetaCyc_GHMV_1402_MONOMER | -
MNXR23874_i | H(+) + NADPH + a 3-oxo-dodecanoyl-[acp] ⇌ a (R)-3-hydroxydodecanoyl-[acp] + NADP(+) | intracellular | 1.1.1.100 | MetaCyc_GHMV_1316_MONOMER or MetaCyc_GHMV_1969_MONOMER | -
MNXR23875_i | H2O + a trans dodec-2-enoyl-[acp] ⇌ a (R)-3-hydroxydodecanoyl-[acp] | intracellular | 4.2.1.59 | - | -
MNXR23894_i | H(+) + a cis-vaccen-2-enoyl-[acp] + NADPH ⇌ a cis-vaccenoyl-[acp] + NADP(+) | intracellular | - | - | -
MNXR37890_i | H(+) + cis-vaccenate + holo-[acyl-carrier protein] ⇌ a cis-vaccenoyl-[acp] + H2O | intracellular | 3.1.2.14 | - | -
MNXR21508_i | H(+) + an enoylglutaryl-[acp] methyl ester + NADPH ⇌ a glutaryl-[acp] methyl ester + NADP(+) | intracellular | 1.3.1.10 | - | -
MNXR37413_i | a 3-oxo-pimelyl-[acp] methyl ester + CO(2) + holo-[acyl-carrier protein] ⇌ a glutaryl-[acp] methyl ester + a malonyl-[acp] | intracellular | 2.3.1.41 | MetaCyc_GHMV_1402_MONOMER | -
MNXR64018_i | a cis-delta19-C38:1-[acp] + a malonyl-[acp] ⇌ a cis-delta21-3-oxo-C40:1-[acp] + CO(2) + holo-[acyl-carrier protein] | intracellular | 2.3.1.41 | MetaCyc_GHMV_1402_MONOMER | -
MNXR64043_i | H(+) + a cis-delta21-3-oxo-C40:1-[acp] + NADPH ⇌ a cis-delta21-3-hydroxyC40:1-[acp] + NADP(+) | intracellular | 1.1.1.100 | MetaCyc_GHMV_1316_MONOMER or MetaCyc_GHMV_1969_MONOMER | -
MNXR21512_i | H(+) + an enoylpimelyl-[acp] methyl ester + NADPH ⇌ a pimelyl-[acp] methyl ester + NADP(+) | intracellular | 1.3.1.10 | - | -
MNXR21513_i | H(+) + a pimelyl-[acp] + methanol ⇌ a pimelyl-[acp] methyl ester + H2O | intracellular | 3.1.1.85 | - | -
RXN-14050 | 1-pyrroline-3-hydroxy-5-carboxylate + NADP(+) + 2 H2O ⇌ NADPH + H(+) + 4-hydroxy-L-glutamate: C5H8NO5 | intracellular | - | MetaCyc_GHMV_1646_MONOMER | -
MNXR61357_i: 3-succinoylsemialdehyde-pyridine dehydrogenase | 2 H(+) + NADPH + 4-oxo-4-(pyridin-3-yl)butanoate ⇌ 4-oxo-4-(pyridin-3-yl)butanal + H2O + NADP(+) | intracellular | 1.2.1.83 | - | -
MNXR61355_i: pesudooxynicotine oxidase | H2O + dioxygen + pseudooxynicotine ⇌ 4-oxo-4-(pyridin-3-yl)butanal + hydrogen peroxide + methylammonium | intracellular | 1.4.3.24 | - | -
MNXR22523_i | H2O + an oxidized amicyanin + methylammonium ⇌ NH4(+) + a reduced amicyanin + formaldehyde | intracellular | 1.4.9.1 | MetaCyc_GHMV_2786_MONOMER | -
MNXR4427_i: methanol:hydrogen-peroxide oxidoreductase | 2 H2O + formaldehyde ⇌ methanol + hydrogen peroxide | intracellular | 1.11.1.21, 1.11.1.6, 1.11.1.7 | Hbal_0537 or Hbal_2658 | -
MNXR21002_i | H(+) + methanol + indole-3-acetate ⇌ methyl indole-3-acetate + H2O | intracellular | 3.1.1.1 | MetaCyc_GHMV_2859_MONOMER | -
MNXR62209_i | H2O + methyl (-)-jasmonate ⇌ H(+) + methanol + jasmonate | intracellular | 3.1.1.1 | MetaCyc_GHMV_2859_MONOMER | -
MNXR24752_i | H(+) + methanol + salicylate ⇌ methyl salicylate + H2O | intracellular | 3.1.1.1 | MetaCyc_GHMV_2859_MONOMER | -
MNXR22497_i | methanol + a homogalacturonan ⇌ methylesterified 1,4-α-D-galacturonosyl + H2O | intracellular | 3.1.1.11 | MetaCyc_GHMV_2667_MONOMER | -
MNXR37225_i | H2O + a pectin ⇌ methanol + a pectate | intracellular | 3.1.1.11 | MetaCyc_GHMV_2667_MONOMER | -
MNXR20019_i | a pectate ⇌ a pectate + a pectate oligosaccharide with 4-(4-deoxy-α-D-galact-4-enuronosyl)-D-galacturonate end | intracellular | 4.2.2.2 | MetaCyc_GHMV_2863_MONOMER or MetaCyc_GHMV_2872_MONOMER | -
MNXR62022_i | methanol + peptidyl-glutamate ⇌ a protein-L-glutamate--O5-methyl-ester + H2O | intracellular | 3.1.1.61 | MetaCyc_GHMV_149_MONOMER or MetaCyc_GHMV_2201_MONOMER | -
MNXR61903_i | S-adenosyl-L-methionine + peptidyl-glutamate ⇌ a protein-L-glutamate--O5-methyl-ester + S-adenosyl-L-homocysteine | intracellular | 2.1.1.80 | MetaCyc_GHMV_150_MONOMER or MetaCyc_GHMV_2203_MONOMER | -
MNXR19339_i | S-adenosyl-L-homocysteine + a protein c-terminal s-farnesyl-l-cysteine methyl ester ⇌ S-adenosyl-L-methionine + a protein c-terminal S-farnesyl-L-cysteine | intracellular | 2.1.1.100 | MetaCyc_GHMV_583_MONOMER or MetaCyc_GHMV_720_MONOMER | -
MNXR37817_i | S-adenosyl-L-homocysteine + cobalt-precorrin-5A ⇌ S-adenosyl-L-methionine + cobalt-precorrin-4 | intracellular | 2.1.1.133 | MetaCyc_GHMV_505_MONOMER | -
MNXR37816_i | H(+) + S-adenosyl-L-methionine + cobalt-precorrin-3 ⇌ S-adenosyl-L-homocysteine + cobalt-precorrin-4 | intracellular | 2.1.1.131 | MetaCyc_GHMV_3155_MONOMER | -
MNXR37815_i | H(+) + S-adenosyl-L-homocysteine + cobalt-precorrin-3 ⇌ S-adenosyl-L-methionine + cobalt-precorrin-2 | intracellular | 2.1.1.151 | - | -
MNXR57541_i | H(+) + S-adenosyl-L-homocysteine + N1-methylguanine9 in tRNA ⇌ guanine9 in tRNA + S-adenosyl-L-methionine | intracellular | 2.1.1.221 | MetaCyc_GHMV_523_MONOMER | -
MNXR57540_i | H(+) + S-adenosyl-L-homocysteine + N1-methylguanine37 in tRNA ⇌ guanine37 in tRNA + S-adenosyl-L-methionine | intracellular | 2.1.1.228 | MetaCyc_GHMV_523_MONOMER | -
MNXR24277_i | S-adenosyl-L-homocysteine + a methylated ribosomal protein L11 ⇌ S-adenosyl-L-methionine + a non-methylated ribosomal protein L11 | intracellular | - | MetaCyc_GHMV_416_MONOMER | -
MNXR62389_i | S-adenosyl-L-homocysteine + malonyl-CoA methyl ester ⇌ S-adenosyl-L-methionine + malonyl-CoA | intracellular | 2.1.1.197 | - | -
MNXR63796_i | H(+) + a dodecanoyl-[acp] + malonyl-CoA ⇌ CoA + CO(2) + a 3-oxo-myristoyl-[acp] | intracellular | 2.3.1.41 | MetaCyc_GHMV_1314_MONOMER or MetaCyc_GHMV_1317_MONOMER or MetaCyc_GHMV_1967_MONOMER or MetaCyc_GHMV_2944_MONOMER or MetaCyc_GHMV_3103_MONOMER or MetaCyc_GHMV_1402_MONOMER | -
MNXR23878_i | H(+) + NADPH + a 3-oxo-myristoyl-[acp] ⇌ NADP(+) + an (3R)-3-hydroxymyristoyl-[acp] | intracellular | 1.1.1.100 | MetaCyc_GHMV_1316_MONOMER or MetaCyc_GHMV_1969_MONOMER | -
MNXR23879_i | H2O + a trans tetradec-2-enoyl-[acp] ⇌ an (3R)-3-hydroxymyristoyl-[acp] | intracellular | 4.2.1.59 | - | -
MNXR38093_i | H(+) + UDP-2,3-bis(3-hydroxytetradecanoyl)-D-glucosamine(2-) + holo-[acyl-carrier protein] ⇌ UDP-3-O-[(3R)-3-hydroxytetradecanoyl]-D-glucosamine(1-) + an (3R)-3-hydroxymyristoyl-[acp] | intracellular | 2.3.1.191 | MetaCyc_GHMV_1729_MONOMER | -
MNXR38095_i | UDP-N-acetyl-alpha-D-glucosamine(2-) + an (3R)-3-hydroxymyristoyl-[acp] ⇌ UDP-3-O-[(3R)-3-hydroxytetradecanoyl]-N-acetyl-alpha-D-glucosamine + holo-[acyl-carrier protein] | intracellular | 2.3.1.129 | MetaCyc_GHMV_1728_MONOMER | -
MNXR61130_i: acyl-ACP:sn-glycerol-3-phosphate 1-O-acyltransferase | sn-glycerol 3-phosphate(2-) + acyl-[acyl-carrier protein] ⇌ 1-acyl-sn-glycerol 3-phosphate + holo-[acyl-carrier protein] | intracellular | 2.3.1.15 | - | -
MNXR61131_i: acyl-ACP:1-acyl-sn-glycerol-3-phosphate 2-O-acyltransferase | a 1,2-diacylglycerol-3-phosphate + holo-[acyl-carrier protein] ⇌ 1-acyl-sn-glycerol 3-phosphate + acyl-[acyl-carrier protein] | intracellular | 2.3.1.51 | - | -
RXN-13835 | acyl-[acyl-carrier protein] + a reduced flavodoxin + dioxygen ⇌ a 7-hydroxy-long-chain acyl-[acp]: + an oxidized flavodoxin + H2O | intracellular | - | - | -
RXN-13837 | 7-oxoheptanoyl-[acyl-carrier-protein]: + an oxidized flavodoxin + H2O ⇌ a pimelyl-[acp] + a reduced flavodoxin + H(+) | intracellular | - | - | -
RXN-13834 | acyl-[acyl-carrier protein] + 2 a reduced flavodoxin + 3 dioxygen ⇌ a pimelyl-[acp] + an n-alkanal + 2 an oxidized flavodoxin + 3 H2O + H(+) | intracellular | - | - | -
MNXR37414_i | H(+) + a pimelyl-[acp] + L-alanine zwitterion ⇌ 8-amino-7-oxononanoic acid zwitterion + CO(2) + holo-[acyl-carrier protein] | intracellular | 2.3.1.47 | MetaCyc_GHMV_565_MONOMER | -
MNXR62757_i | holo-[acyl-carrier protein] + a [glycine-cleavage complex H protein] N6-octanoyl-L-lysine ⇌ an octanoyl-[acp] + glycine cleavage system lipoyl carrier | intracellular | 2.3.1.181 | MetaCyc_GHMV_2074_MONOMER | -
MNXR63794_i | H(+) + an octanoyl-[acp] + malonyl-CoA ⇌ CoA + CO(2) + a 3-oxo-decanoyl-[acp] | intracellular | 2.3.1.41 | MetaCyc_GHMV_1314_MONOMER or MetaCyc_GHMV_1317_MONOMER or MetaCyc_GHMV_1967_MONOMER or MetaCyc_GHMV_2944_MONOMER or MetaCyc_GHMV_3103_MONOMER or MetaCyc_GHMV_1402_MONOMER | -
MNXR23871_i | H(+) + NADPH + a 3-oxo-decanoyl-[acp] ⇌ NADP(+) + an (R)-3-hydroxydecanoyl-[acp] | intracellular | 1.1.1.100 | MetaCyc_GHMV_1316_MONOMER or MetaCyc_GHMV_1969_MONOMER | -
MNXR20342_i | H2O + a trans-Δ2-decenoyl-[acp] ⇌ an (R)-3-hydroxydecanoyl-[acp] | intracellular | 4.2.1.59 | MetaCyc_GHMV_1315_MONOMER | -
MNXR62624_i | H(+) + β-ketovaleryl-CoA + NADPH ⇌ (R)-3-hydroxyvaleryl-CoA + NADP(+) | intracellular | 1.1.1.36 | MetaCyc_GHMV_2402_MONOMER | -
MNXR62894_i | H(+) + 3-oxo-fatty acyl-CoA(4-) + NADPH ⇌ NADP(+) + a (3R)-3-hydroxyacyl-CoA | intracellular | 1.1.1.36 | MetaCyc_GHMV_2402_MONOMER | -
MNXR22911_i | H2O + a trans-2-enoyl-CoA ⇌ a (3R)-3-hydroxyacyl-CoA | intracellular | 4.2.1.119 | MetaCyc_GHMV_1385_MONOMER or MetaCyc_GHMV_1443_MONOMER or MetaCyc_GHMV_2045_MONOMER or MetaCyc_GHMV_2524_MONOMER or MetaCyc_GHMV_2739_MONOMER or MetaCyc_GHMV_2747_MONOMER or MetaCyc_GHMV_2876_MONOMER or MetaCyc_GHMV_2898_MONOMER or MetaCyc_GHMV_3087_MONOMER | -
MNXR22956_i | a cis-2-enoyl-CoA + H2O ⇌ a (3R)-3-hydroxyacyl-CoA | intracellular | 4.2.1.17 | MetaCyc_GHMV_1385_MONOMER or MetaCyc_GHMV_1443_MONOMER or MetaCyc_GHMV_2045_MONOMER or MetaCyc_GHMV_2524_MONOMER or MetaCyc_GHMV_2739_MONOMER or MetaCyc_GHMV_2747_MONOMER or MetaCyc_GHMV_2876_MONOMER or MetaCyc_GHMV_2898_MONOMER or MetaCyc_GHMV_3087_MONOMER or MetaCyc_GHMV_2882_MONOMER | -
MNXR63284_i | H(+) + NADPH + acetoacetyl-CoA ⇌ (R)-3-hydroxybutanoyl-CoA(4-) + NADP(+) | intracellular | 1.1.1.36 | - | -
MNXR7654_i: 5,6,7,8-tetrahydropteridine:NADP+ oxidoreductase | H(+) + 6,7-dihydropteridine + NADPH ⇌ 5,6,7,8-tetrahydropteridine + NADP(+) | intracellular | 1.5.1.34 | MetaCyc_GHMV_1096_MONOMER | -
MNXR24381_i | a (1'-hydroxy-3',5'-dioxo-2'-(3''-oxobutanoyl)cyclohexyl)-3,5-dioxohexanethioate-[PKS-acp] + NADPH ⇌ a (1',5'-dihydroxy-3'-oxo-2'-(3''-oxobutanoyl)cyclohexyl)-3,5-dioxohexanethioate-[PKS-acp] + NADP(+) | intracellular | 1.3.1.- | MetaCyc_GHMV_599_MONOMER or MetaCyc_GHMV_1181_MONOMER or MetaCyc_GHMV_2008_MONOMER or MetaCyc_GHMV_2185_MONOMER | -
MNXR62759_i | H(+) + NADPH + 5-dehydro-4-deoxy-D-glucuronate ⇌ 2-dehydro-3-deoxy-D-gluconate + NADP(+) | intracellular | - | - | -
RXN-14014 | (4S)-4-hydroxy-2,3,4,5-tetrahydro-(2S)-dipicolinate + NADPH + H(+) ⇌ (S)-2,3,4,5-tetrahydrodipicolinate(2-) + NADP(+) + H2O | intracellular | - | MetaCyc_GHMV_3172_MONOMER | -
MNXR5632_i | H(+) + oxalatosuccinate(3-) + NADPH ⇌ D-threo-isocitrate(3-) + NADP(+) | intracellular | 1.1.1.-, 1.1.1.42 | MetaCyc_GHMV_579_MONOMER | -
MNXR3069_i | D-threo-isocitrate(3-) + NADP(+) ⇌ CO(2) + 2-oxoglutarate + NADPH | intracellular | 1.1.1.42 | MetaCyc_GHMV_579_MONOMER | -
MNXR61625_i | CoA + 2-oxoglutarate + NAD(+) ⇌ NADH(2-) + CO(2) + succinyl-CoA | intracellular | - | MetaCyc_GHMV_2288_MONOMER | -
MNXR64187_i | ADP + phosphate + succinyl-CoA ⇌ CoA + succinate(2-) + ATP | intracellular | 6.2.1.5 | MetaCyc_GHMV_2289_MONOMER or MetaCyc_GHMV_2290_MONOMER | -
MNXR64155_i | acetoacetate + succinyl-CoA ⇌ succinate(2-) + acetoacetyl-CoA | intracellular | 2.8.3.5 | MetaCyc_GHMV_1615_MONOMER or MetaCyc_GHMV_1616_MONOMER | -
MNXR61623_i | acetoacetate + butanoyl-CoA ⇌ butyrate + acetoacetyl-CoA | intracellular | 2.8.3.9 | MetaCyc_GHMV_1616_MONOMER | -
MNXR61851_i | CoA + acetoacetyl-CoA ⇌ 2 acetyl-CoA(4-) | intracellular | 2.3.1.9 | MetaCyc_GHMV_2241_MONOMER | -
MNXR1597_i | H(+) + CoA + N(1)-acetylsperminium(3+) ⇌ acetyl-CoA(4-) + spermine(4+) | intracellular | 2.3.1.57, 2.6.1.29 | MetaCyc_GHMV_2052_MONOMER | -
MNXR4886_i | H(+) + CoA + N(1)-acetylspermidine ⇌ spermidine(3+) + acetyl-CoA(4-) | intracellular | 2.3.1.57 | MetaCyc_GHMV_2052_MONOMER | -
MNXR20296_i | H(+) + CoA + Aliphatic-N-Acetyl-Diamines ⇌ an aliphatic α,ω-diamine + acetyl-CoA(4-) | intracellular | 2.3.1.57 | MetaCyc_GHMV_2052_MONOMER | -
MNXR22346_i | H2O + 3-[(3aS,4S,5R,7aS)-5-hydroxy-7a-methyl-1-oxo-octahydro-1H-inden-4-yl]-3-oxopropanoyl-CoA ⇌ H(+) + 3-[(3aS,4S,5R,7aS)-5-hydroxy-7a-methyl-1-oxo-octahydro-1H-indene-4-carboxylate + acetyl-CoA(4-) | intracellular | 3.1.2.- | - | -
MNXR63950_i | CoA + 3-oxo-5,6-dehydrosuberyl-CoA ⇌ acetyl-CoA(4-) + 2,3-dehydroadipyl-CoA | intracellular | 2.3.1.16, 2.3.1.n11 | MetaCyc_GHMV_943_MONOMER | -
MNXR63951_i | H2O + 2,3-dehydroadipyl-CoA ⇌ 3-hydroxyadipyl-CoA | intracellular | 4.2.1.17 | MetaCyc_GHMV_1385_MONOMER or MetaCyc_GHMV_1443_MONOMER or MetaCyc_GHMV_2045_MONOMER or MetaCyc_GHMV_2524_MONOMER or MetaCyc_GHMV_2739_MONOMER or MetaCyc_GHMV_2747_MONOMER or MetaCyc_GHMV_2876_MONOMER or MetaCyc_GHMV_2898_MONOMER or MetaCyc_GHMV_3087_MONOMER or MetaCyc_GHMV_2882_MONOMER | -
MNXR55229_i | 3 H(+) + acetyl-CoA(4-) + 3-hydroxyadipyl-CoA ⇌ CoA + 2-[(1R,6S)-1,6-dihydroxycyclohexa-2,4-dien-1-yl]acetyl-coA + 2 H2O | intracellular | - | MetaCyc_GHMV_1385_MONOMER or MetaCyc_GHMV_1443_MONOMER or MetaCyc_GHMV_2045_MONOMER or MetaCyc_GHMV_2524_MONOMER or MetaCyc_GHMV_2739_MONOMER or MetaCyc_GHMV_2747_MONOMER or MetaCyc_GHMV_2876_MONOMER or MetaCyc_GHMV_2898_MONOMER or MetaCyc_GHMV_3087_MONOMER | -
MNXR63213_i | CoA + 3-oxoadipyl-CoA(5-) ⇌ acetyl-CoA(4-) + succinyl-CoA | intracellular | 2.3.1.174 | MetaCyc_GHMV_943_MONOMER | -
MNXR62033_i | (R)-methylmalonyl-CoA ⇌ succinyl-CoA | intracellular | 5.4.99.2 | MetaCyc_GHMV_293_MONOMER or MetaCyc_GHMV_1510_MONOMER or MetaCyc_GHMV_1768_MONOMER or MetaCyc_GHMV_1769_MONOMER | -
MNXR61630_i | 3-oxo monocarboxylic acid + succinyl-CoA ⇌ 3-oxo-fatty acyl-CoA(4-) + succinate(2-) | intracellular | 2.8.3.5 | MetaCyc_GHMV_1615_MONOMER or MetaCyc_GHMV_1616_MONOMER | -
MNXR52112_i | succinate(2-) + a menaquinone ⇌ a menaquinol + fumarate(2-) | intracellular | 1.3.5.4 | MetaCyc_GHMV_1518_MONOMER | -
MNXR63934_i | protoporphyrinogen(2-) + 3 a menaquinone ⇌ 3 a menaquinol + Protoporphyrin | intracellular | 1.3.5.3 | - | -
MNXR52452_i | a menaquinol + oxaloacetate ⇌ a menaquinone + (S)-malate | intracellular | 1.1.5.4 | - | -
MNXR37177_i | a quinone + (S)-malate ⇌ a quinol + oxaloacetate | intracellular | 1.1.5.4 | MetaCyc_GHMV_2296_MONOMER | -
MNXR60400_i: NADPH:quinone oxidoreductase | H(+) + a quinone + NADPH ⇌ a quinol + NADP(+) | intracellular | 1.6.5.10, 1.6.5.2 | MetaCyc_GHMV_552_MONOMER or MetaCyc_GHMV_591_MONOMER or MetaCyc_GHMV_2894_MONOMER or MetaCyc_GHMV_3015_MONOMER | -
MNXR3146_i | H(+) + (S)-2-hydroxy-2-ethyl-3-oxobutanoate + NADPH ⇌ (2R,3R)-2,3-dihydroxy-3-methylpentanoate + NADP(+) | intracellular | 1.1.1.86 | MetaCyc_GHMV_474_MONOMER | -
MNXR64075_i | H(+) + a cis,cis-delta11,23-3-oxo-C42:2-[acp] + NADPH ⇌ a cis,cis-delta11,23-3-hydroxyC42:2-[acp] + NADP(+) | intracellular | 1.1.1.100 | MetaCyc_GHMV_1316_MONOMER or MetaCyc_GHMV_1969_MONOMER | -
MNXR64058_i | H(+) + a cis,cis-delta5,17-3-oxo-C36:2-[acp] + NADPH ⇌ a cis,cis-delta5,17-3-hydroxyC36:2[acp] + NADP(+) | intracellular | 1.1.1.100 | MetaCyc_GHMV_1316_MONOMER or MetaCyc_GHMV_1969_MONOMER | -
MNXR64025_i | H(+) + a cis,cis-delta17,35-3-oxo-C54:2-[acp] + NADPH ⇌ a cis,cis-delta17,35-3-hydroxyC54:2-[acp] + NADP(+) | intracellular | 1.1.1.100 | MetaCyc_GHMV_1316_MONOMER or MetaCyc_GHMV_1969_MONOMER | -
MNXR64037_i | H(+) + a cis,cis-delta9,21-3-oxo-C40:2-[acp] + NADPH ⇌ a cis,cis-delta9,21-3-hydroxyC40:2-[acp] + NADP(+) | intracellular | 1.1.1.100 | MetaCyc_GHMV_1316_MONOMER or MetaCyc_GHMV_1969_MONOMER | -
MNXR23868_i | H(+) + NADPH + a 3-oxo-octanoyl-[acp] ⇌ a (R)-3-hydroxyoctanoyl-[acp] + NADP(+) | intracellular | 1.1.1.100 | MetaCyc_GHMV_1316_MONOMER or MetaCyc_GHMV_1969_MONOMER | -
MNXR20007_i | H2O + a trans oct-2-enoyl-[acp] ⇌ a (R)-3-hydroxyoctanoyl-[acp] | intracellular | 4.2.1.59 | - | -
MNXR24442_i | NADPH + a 3-oxo-behenoyl-[acp] ⇌ NADP(+) + a (R)-3-hydroxybehenoyl-[acp] | intracellular | 1.1.1.100 | MetaCyc_GHMV_1316_MONOMER or MetaCyc_GHMV_1969_MONOMER | -
MNXR64011_i | H(+) + a cis,cis-delta13,31-3-oxo-C50:2-[acp] + NADPH ⇌ a cis,cis-delta13,31-3-hydroxy C50:2-[acp] + NADP(+) | intracellular | 1.1.1.100 | MetaCyc_GHMV_1316_MONOMER or MetaCyc_GHMV_1969_MONOMER | -
MNXR24130_i | H(+) + a 3-oxo-cis-Δ5-dodecenoyl-[acp] + NADPH ⇌ a 3R-hydroxy cis Δ5-dodecenoyl-[acp] + NADP(+) | intracellular | 1.1.1.100 | MetaCyc_GHMV_1316_MONOMER or MetaCyc_GHMV_1969_MONOMER | -
MNXR24131_i | a trans-Δ3-cis-Δ5-dodecenoyl-[acp] + H2O ⇌ a 3R-hydroxy cis Δ5-dodecenoyl-[acp] | intracellular | 4.2.1.59 | - | -
MNXR37828_i | 3 H(+) + NADP(+) + divinyl protochlorophyllide a ⇌ NADPH + 131-oxo-magnesium-protoporphyrin IX 13-monomethyl ester | intracellular | 1.14.13.- | - | -
MNXR37827_i | 3 H(+) + NADP(+) + 131-oxo-magnesium-protoporphyrin IX 13-monomethyl ester ⇌ NADPH + 131-hydroxy-magnesium-protoporphyrin IX 13-monomethyl ester | intracellular | 1.14.13.- | - | -
MNXR52397_i | H2O + NADPH + magnesium-protoporphyrin IX 13-monomethyl ester ⇌ 3 H(+) + NADP(+) + 131-hydroxy-magnesium-protoporphyrin IX 13-monomethyl ester | intracellular | 1.14.13.- | - | -
MNXR64052_i | H(+) + a cis-delta7-3-oxo-C26:1-[acp] + NADPH ⇌ a cis-delta7-3-hydroxyC26:1-[acp] + NADP(+) | intracellular | 1.1.1.100 | MetaCyc_GHMV_1316_MONOMER or MetaCyc_GHMV_1969_MONOMER | -
MNXR64073_i | H(+) + a cis,cis-delta9,27-3-oxo-C46:2-[acp] + NADPH ⇌ a cis,cis-delta9,27-3-hydroxyC46:2-[acp] + NADP(+) | intracellular | 1.1.1.100 | MetaCyc_GHMV_1316_MONOMER or MetaCyc_GHMV_1969_MONOMER | -
MNXR64065_i | H(+) + a cis,cis-delta15,27-3-oxo-C46:2-[acp] + NADPH ⇌ a cis,cis-delta15,27-3-hydroxyC46:2-[acp] + NADP(+) | intracellular | 1.1.1.100 | MetaCyc_GHMV_1316_MONOMER or MetaCyc_GHMV_1969_MONOMER | -
MNXR64059_i | H(+) + a cis,cis-delta19,37-3-oxo-C56:2-[acp] + NADPH ⇌ a cis,cis-delta19,37-3-hydroxy-C56:2-[acp] + NADP(+) | intracellular | 1.1.1.100 | MetaCyc_GHMV_1316_MONOMER or MetaCyc_GHMV_1969_MONOMER | -
MNXR64051_i | H(+) + a cis-delta15-3-oxo-C34:1-[acp] + NADPH ⇌ a cis-delta15-3-hydroxyC34:1-[acp] + NADP(+) | intracellular | 1.1.1.100 | MetaCyc_GHMV_1316_MONOMER or MetaCyc_GHMV_1969_MONOMER | -